D-Arginine and D-ornithine metabolism in Burkholderia mallei (strain NCTC 10229)
Subsystem of Path2Models BMID000000140740, a genome-scale metabolic model of Burkholderia mallei (strain NCTC 10229). It holds 3 reactions and 1 gene.
The model assigns no subsystems; reactions are grouped by the KEGG pathway of their KEGG reaction, so a group may be only a fragment of its pathway. Arrows are two-way because the pipeline did not curate directions.

reaction | equation | compartment | EC | gene rule | PMID
D-Arginine:2-oxoglutarate aminotransferase | D-argininium(1+) + a 2-oxocarboxylate ⇌ 5-guanidino-2-oxopentanoate + a D-amino acid | intracellular | 2.6.1.21 | BMA10229_A1370 | -
D-Ornithine:2-oxoglutarate aminotransferase | D-ornithinium(1+) + a 2-oxocarboxylate ⇌ 5-amino-2-oxopentanoic acid zwitterion + a D-amino acid | intracellular | 2.6.1.21 | BMA10229_A1370 | -
D-Ornithine:oxygen oxidoreductase (deaminating) | NH4(+) + 5-amino-2-oxopentanoic acid zwitterion + hydrogen peroxide ⇌ D-ornithinium(1+) + H2O + dioxygen | intracellular | 1.4.3.3 | BMA10229_A1370 | -